Organism: Escherichia coli (strain SMS-3-5 / SECEC)
Category: Metabolite Pathway / Metabolic
Propagated by homology from SMP0000994

Summary:
The biosynthesis of Valine and L-leucine from pyruvic acid starts with pyruvic acid interacting with a hydrogen ion through a acetolactate synthase / acetohydroxybutanoate synthase resulting in a release of a carbon dioxide, a (S)-2-acetolactate. The latter compound then interacts with a hydrogen ion through a NADPH-driven acetohydroxy acid isomeroreductase resulting in the release of a NADP, a (R) 2,3-dihydroxy-3-methylvalerate. The latter compound is then dehydrated by a dihydroxy acid dehydratase resulting in the release of a water molecule an 3-methyl-2-oxovaleric acid. The 3-methyl-2-oxovaleric acid can produce an L-valine by interacting with a L-glutamic acid through a Valine Transaminase resulting in the release of a Oxoglutaric acid and a L-valine. The 3-methyl-2-oxovaleric acid then interacts with an acetyl-CoA and a water molecule through a 2-isopropylmalate synthase resulting in the release of a hydrogen ion, a Coenzyme A and a 2-Isopropylmalic acid. The isopropylimalic acid is then hydrated by interacting with a isopropylmalate isomerase resulting in a 3-isopropylmalate. This compound then interacts with an NAD driven 3-isopropylmalate dehydrogenase resulting in a NADH, a hydrogen ion and a 2-isopropyl-3-oxosuccinate. The latter compound then interacts with hydrogen ion spontaneously resulting in a carbon dioxide and a ketoleucine. The ketoleucine then interacts with a L-glutamic acid through a branched-chain amino-acid aminotransferase resulting in the oxoglutaric acid and L-leucine.

References:
PMID 6308579, PMID 1630901, PMID 9278503, PMID 3003115, PMID 1379743, PMID 7771772, PMID 3315862, PMID 3550695, PMID 16738553, PMID 3897211, PMID 392469, PMID 2124684

Pathway: Secondary Metabolites: Valine and L-Leucine Biosynthesis from Pyruvate (SMP0462709)